2-Oxocarboxylic acid metabolism - Bartonella australis
KEGG pathway baus01210
Organism: Bartonella australis (Prokaryotes > Bacteria > Alphaproteobacteria > Bartonella)
Projected from a reference pathway through KEGG orthologs, so not all of it need apply to this organism.
Class: Pathway map

## Citrate cycle, first carbon oxidation, oxaloacetate => 2-oxoglutarate (module M00010, complete in this genome)
1) Oxaloacetate + Acetyl-CoA => Citrate. Citrate + CoA <=> Acetyl-CoA + H2O + Oxaloacetate (R00351, EC 2.3.3.1). Catalysed by citrate synthase: gltA (BAnh1_05580).
2) Citrate => Isocitrate. Citrate <=> cis-Aconitate + H2O (R01325, EC 4.2.1.3). Catalysed by aconitate hydratase A / 2-methylisocitrate dehydratase: acnA (BAnh1_01180). Then: Isocitrate <=> cis-Aconitate + H2O (R01900, EC 4.2.1.3). Catalysed by aconitate hydratase A / 2-methylisocitrate dehydratase: acnA. Alternatively: Citrate <=> Isocitrate (R01324, EC 4.2.1.3). Catalysed by aconitate hydratase A / 2-methylisocitrate dehydratase: acnA.
3) Isocitrate => 2-Oxoglutarate. Isocitrate + NADP+ <=> Oxalosuccinate + NADPH + H+ (R01899, EC 1.1.1.42). Catalysed by isocitrate dehydrogenase: icdA (BAnh1_07410). Then: Oxalosuccinate <=> 2-Oxoglutarate + CO2 (R00268, EC 1.1.1.42). Catalysed by isocitrate dehydrogenase: icdA. Alternatively: Isocitrate + NADP+ <=> 2-Oxoglutarate + CO2 + NADPH + H+ (R00267, EC 1.1.1.42). Catalysed by isocitrate dehydrogenase: icdA.

## Ornithine biosynthesis, glutamate => ornithine (module M00028, complete in this genome)
1) L-Glutamate => N-Acetyl-L-glutamate. Acetyl-CoA + L-Glutamate <=> CoA + N-Acetyl-L-glutamate (R00259, EC 2.3.1.1). Catalysed by glutamate N-acetyltransferase / amino-acid N-acetyltransferase: argJ (BAnh1_03250).
2) N-Acetyl-L-glutamate => N-Acetyl-L-glutamate 5-phosphate. ATP + N-Acetyl-L-glutamate <=> ADP + N-Acetyl-L-glutamate 5-phosphate (R02649, EC 2.7.2.8). Catalysed by acetylglutamate kinase: argB (BAnh1_00730).
3) N-Acetyl-L-glutamate 5-phosphate => N-Acetyl-L-glutamate 5-semialdehyde. N-Acetyl-L-glutamate 5-semialdehyde + Orthophosphate + NADP+ <=> N-Acetyl-L-glutamate 5-phosphate + NADPH + H+ (R03443, EC 1.2.1.38). Catalysed by N-acetyl-gamma-glutamyl-phosphate reductase: argC (BAnh1_05830).
4) N-Acetyl-L-glutamate 5-semialdehyde => N-Acetylornithine. N-Acetylornithine + 2-Oxoglutarate <=> N-Acetyl-L-glutamate 5-semialdehyde + L-Glutamate (R02283, EC 2.6.1.11). Catalysed by acetylornithine/N-succinyldiaminopimelate aminotransferase: argD (BAnh1_01110).
5) N-Acetylornithine => L-Ornithine. N-Acetylornithine + L-Glutamate <=> L-Ornithine + N-Acetyl-L-glutamate (R02282, EC 2.3.1.35). Catalysed by glutamate N-acetyltransferase / amino-acid N-acetyltransferase: argJ.

## Valine/isoleucine biosynthesis, pyruvate => valine / 2-oxobutanoate => isoleucine (module M00019, partly present)
1) Pyruvate => (S)-2-Acetolactate. (S)-2-Acetolactate + CO2 <=> 2 Pyruvate (R00226, EC 2.2.1.6). Catalysed by acetolactate synthase I/II/III large subunit: ilvB (BAnh1_08120).
2) (S)-2-Acetolactate <=> 3-Hydroxy-3-methyl-2-oxobutanoic acid (R05071, EC 1.1.1.86). Catalysed by ketol-acid reductoisomerase: ilvC (BAnh1_08090).
3) 3-Hydroxy-3-methyl-2-oxobutanoic acid => (R)-2,3-Dihydroxy-3-methylbutanoate. (R)-2,3-Dihydroxy-3-methylbutanoate + NADP+ <=> 3-Hydroxy-3-methyl-2-oxobutanoic acid + NADPH + H+ (R04440, EC 1.1.1.86). Catalysed by ketol-acid reductoisomerase: ilvC.
  Alternative to steps 2-3: (S)-2-Acetolactate => (R)-2,3-Dihydroxy-3-methylbutanoate. (R)-2,3-Dihydroxy-3-methylbutanoate + NADP+ <=> (S)-2-Acetolactate + NADPH + H+ (R04439, EC 1.1.1.86). Catalysed by ketol-acid reductoisomerase: ilvC.
4) (R)-2,3-Dihydroxy-3-methylbutanoate => 3-Methyl-2-oxobutanoic acid. (R)-2,3-Dihydroxy-3-methylbutanoate <=> 3-Methyl-2-oxobutanoic acid + H2O (R04441, EC 4.2.1.9). Catalysed by dihydroxy-acid dehydratase: ilvD (BAnh1_01020).
5) 3-Methyl-2-oxobutanoic acid <=> L-Valine. L-Valine + 2-Oxoglutarate <=> 3-Methyl-2-oxobutanoic acid + L-Glutamate (R01214, EC 2.6.1.42). Catalysed by branched-chain amino acid aminotransferase: ilvE (BAnh1_07370).
6) New starting compound: 2-Oxobutanoate => (S)-2-Aceto-2-hydroxybutanoate. Pyruvate + 2-Oxobutanoate <=> (S)-2-Aceto-2-hydroxybutanoate + CO2 (R08648, EC 2.2.1.6). Catalysed by acetolactate synthase I/II/III large subunit: ilvB.
7) (S)-2-Aceto-2-hydroxybutanoate <=> (R)-3-Hydroxy-3-methyl-2-oxopentanoate (R05069, EC 1.1.1.86). Catalysed by ketol-acid reductoisomerase: ilvC.
8) (R)-3-Hydroxy-3-methyl-2-oxopentanoate => (R)-2,3-Dihydroxy-3-methylpentanoate. (R)-2,3-Dihydroxy-3-methylpentanoate + NADP+ <=> (R)-3-Hydroxy-3-methyl-2-oxopentanoate + NADPH + H+ (R05068, EC 1.1.1.86). Catalysed by ketol-acid reductoisomerase: ilvC.
9) (R)-2,3-Dihydroxy-3-methylpentanoate => (S)-3-Methyl-2-oxopentanoic acid. (R)-2,3-Dihydroxy-3-methylpentanoate <=> (S)-3-Methyl-2-oxopentanoic acid + H2O (R05070, EC 4.2.1.9). Catalysed by dihydroxy-acid dehydratase: ilvD.
10) (S)-3-Methyl-2-oxopentanoic acid <=> L-Isoleucine. L-Isoleucine + 2-Oxoglutarate <=> (S)-3-Methyl-2-oxopentanoic acid + L-Glutamate (R02199, EC 2.6.1.42). Catalysed by branched-chain amino acid aminotransferase: ilvE.

## Further reactions
  L-Aspartate => 4-Phospho-L-aspartate. ATP + L-Aspartate <=> ADP + 4-Phospho-L-aspartate (R00480, EC 2.7.2.4). Catalysed by aspartate kinase: lysC (BAnh1_03320).
  4-Phospho-L-aspartate => L-Aspartate 4-semialdehyde. L-Aspartate 4-semialdehyde + Orthophosphate + NADP+ <=> 4-Phospho-L-aspartate + NADPH + H+ (R02291, EC 1.2.1.11). Catalysed by aspartate-semialdehyde dehydrogenase: asd (BAnh1_10130).
  Links 2-Oxoglutarate + L-Phenylalanine and L-Glutamate + Phenylpyruvate. L-Phenylalanine + 2-Oxoglutarate <=> Phenylpyruvate + L-Glutamate (R00694, EC 2.6.1.1). Catalysed by aspartate aminotransferase: aatA (BAnh1_08680).
  Links 2-Oxoglutarate + L-Tyrosine and L-Glutamate + 3-(4-Hydroxyphenyl)pyruvate. L-Tyrosine + 2-Oxoglutarate <=> 3-(4-Hydroxyphenyl)pyruvate + L-Glutamate (R00734, EC 2.6.1.1). Catalysed by aspartate aminotransferase: aatA.
  2-Oxoglutarate => Succinyl-CoA. 2-Oxoglutarate + CoA + NAD+ <=> Succinyl-CoA + CO2 + NADH + H+ (R08549, EC 1.2.1.105). Catalysed by 2-oxoglutarate dehydrogenase E1 component: sucA (BAnh1_12750); dihydrolipoyl dehydrogenase: pdhD1 (BAnh1_05030), pdhD2 (BAnh1_12730); 2-oxoglutarate dehydrogenase E2 component (dihydrolipoamide succinyltransferase): sucB (BAnh1_12740).
  2-Oxoadipate => Glutaryl-CoA. 2-Oxoadipate + CoA + NAD+ <=> Glutaryl-CoA + CO2 + NADH + H+ (R01933, EC 1.2.1.-). Catalysed by dihydrolipoyl dehydrogenase: pdhD1, pdhD2; 2-oxoglutarate dehydrogenase E2 component (dihydrolipoamide succinyltransferase): sucB.
  Pyruvate => Acetyl-CoA. Pyruvate + CoA + NAD+ <=> Acetyl-CoA + CO2 + NADH + H+ (R00209, EC 1.2.1.104). Catalysed by pyruvate dehydrogenase E1 component subunit alpha: pdhA (BAnh1_05000); pyruvate dehydrogenase E1 component subunit beta: pdhB (BAnh1_05010); dihydrolipoyl dehydrogenase: pdhD1, pdhD2; pyruvate dehydrogenase E2 component (dihydrolipoyllysine-residue acetyltransferase): pdhC (BAnh1_05020).
  3-Methyl-2-oxobutanoic acid => 2-Methylpropanoyl-CoA. 3-Methyl-2-oxobutanoic acid + CoA + NAD+ <=> 2-Methylpropanoyl-CoA + CO2 + NADH + H+ (R01210, EC 1.2.1.25). Catalysed by dihydrolipoyl dehydrogenase: pdhD1, pdhD2.
  2-Oxobutanoate <=> (S)-2-Aminobutanoate. (S)-2-Aminobutanoate + 2-Oxoglutarate <=> 2-Oxobutanoate + L-Glutamate (R10991, EC 2.6.1.42). Catalysed by branched-chain amino acid aminotransferase: ilvE.
  (S)-3-Methyl-2-oxopentanoic acid => (S)-2-Methylbutanoyl-CoA. (S)-3-Methyl-2-oxopentanoic acid + CoA + NAD+ <=> (S)-2-Methylbutanoyl-CoA + CO2 + NADH + H+ (R03171, EC 1.2.1.25). Catalysed by dihydrolipoyl dehydrogenase: pdhD1, pdhD2.
  Oxaloacetate <=> L-Aspartate. L-Aspartate + 2-Oxoglutarate <=> Oxaloacetate + L-Glutamate (R00355, EC 2.6.1.1). Catalysed by aspartate aminotransferase: aatA.
  4-Methyl-2-oxopentanoate <=> L-Leucine. L-Leucine + 2-Oxoglutarate <=> 4-Methyl-2-oxopentanoate + L-Glutamate (R01090, EC 2.6.1.42). Catalysed by branched-chain amino acid aminotransferase: ilvE.
  4-Methyl-2-oxopentanoate => 3-Methylbutanoyl-CoA. 4-Methyl-2-oxopentanoate + CoA + NAD+ <=> 3-Methylbutanoyl-CoA + CO2 + NADH + H+ (R01651, EC 1.2.1.25). Catalysed by dihydrolipoyl dehydrogenase: pdhD1, pdhD2.
  Links 2-Oxo-5-methylthiopentanoic acid and Homomethionine. 2-Oxo-5-methylthiopentanoic acid + L-Amino acid <=> Homomethionine + 2-Oxo acid (R08622, EC 2.6.1.-). Catalysed by branched-chain amino acid aminotransferase: ilvE.
  Links 2-Oxo-6-methylthiohexanoic acid and Dihomomethionine. 2-Oxo-6-methylthiohexanoic acid + L-Amino acid <=> Dihomomethionine + 2-Oxo acid (R08626, EC 2.6.1.-). Catalysed by branched-chain amino acid aminotransferase: ilvE.

## Modules complete in this genome
  Ornithine biosynthesis, glutamate => ornithine (M00028)
  Citrate cycle, first carbon oxidation, oxaloacetate => 2-oxoglutarate (M00010)
  Citrate cycle, second carbon oxidation, 2-oxoglutarate => oxaloacetate (M00011)
  Pyruvate oxidation, pyruvate => acetyl-CoA (M00307)
